lotaustralin degradation in Lachnobacterium bovis NK4B19
Subsystem of Lachnobacterium_bovis_NK4B19_[LacbovNK4B19_FD]-draft (thh32/MiMiC2), a genome-scale metabolic model of Lachnobacterium bovis NK4B19. It holds 14 reactions and 1 gene.

- H2O + CELB -> 2 beta-D-Glucose in the cytosol. cellobiose glucohydrolase (EC 3.2.1.21), encoded by scaffold00002_88333_86978.
- H2O + CELB -> 2 D-Glucose in the cytosol. cellobiose glucohydrolase (EC 3.2.1.21), encoded by scaffold00002_88333_86978.
- H2O + alpha-Methyl-D-glucoside <-> D-Glucose + Methanol in the cytosol. beta-glucosidase (methyl-alpha-D-glucoside) (EC 3.2.1.21), encoded by scaffold00002_88333_86978.
- H2O + beta-Methylglucoside <-> D-Glucose + Methanol in the cytosol. beta-glucosidase (EC 3.2.1.21), encoded by scaffold00002_88333_86978.
- H2O + beta-D-Glucosyl-2-coumarinate -> D-Glucose + 2-Coumarinate in the cytosol. beta-D-Glucosyl-2-coumarinate glucohydrolase (EC 3.2.1.21), encoded by scaffold00002_88333_86978.
- H2O + D-Glucoside -> D-Glucose + ROH in the cytosol. D-Glucoside glucohydrolase (EC 3.2.1.21), encoded by scaffold00002_88333_86978.
- H2O + Cyanoglycoside -> D-Glucose + Cyanohydrin in the cytosol. Cyanoglycoside glucohydrolase (EC 3.2.1.21), encoded by scaffold00002_88333_86978.
- H2O + beta-Cellobiose -> 2 beta-D-Glucose in the cytosol. cellobiose glucohydrolase (EC 3.2.1.21), encoded by scaffold00002_88333_86978.
- H2O + alpha-Cellobiose -> 2 ALPHA-D-GLUCOSE in the cytosol. cellobiose glucohydrolase (EC 3.2.1.21), encoded by scaffold00002_88333_86978.
- H2O + Cyanoglycoside -> beta-D-Glucose + Cyanohydrin in the cytosol. Cyanoglycoside glucohydrolase (EC 3.2.1.21), encoded by scaffold00002_88333_86978.
- H2O + Cyanoglycoside -> Cyanohydrin + ALPHA-D-GLUCOSE in the cytosol. Cyanoglycoside glucohydrolase (EC 3.2.1.21), encoded by scaffold00002_88333_86978.
- H2O + beta-D-Glucosyl-2-coumarinate -> beta-D-Glucose + 2-Coumarinate in the cytosol. beta-D-Glucosyl-2-coumarinate glucohydrolase (EC 3.2.1.21), encoded by scaffold00002_88333_86978.
- H2O + beta-D-Glucosyl-2-coumarinate -> 2-Coumarinate + ALPHA-D-GLUCOSE in the cytosol. beta-D-Glucosyl-2-coumarinate glucohydrolase (EC 3.2.1.21), encoded by scaffold00002_88333_86978.
- H2O + Cellulose -> beta-D-Glucose in the cytosol. 1,4-beta-D-Glucan glucohydrolase (EC 3.2.1.21), encoded by scaffold00002_88333_86978.